Path2Models BMID000000142404: Polyketide sugar unit biosynthesis
Organism: Thermobacillus composti (strain DSM 18247 / JCM 13945 / KWC4)
4 reactions and 6 genes.
The model assigns no subsystems; reactions are grouped by the KEGG pathway of their KEGG reaction, so a group may be only a fragment of its pathway. Arrows are two-way because the pipeline did not curate directions.

1. dTDP-6-deoxy-L-talose:NADP+ 4-oxidoreductase, EC 1.1.1.133, 1.1.1.134
   H(+) + dTDP-4-dehydro-6-deoxy-L-mannose(2-) + NADPH ⇌ NADP(+) + dTDP-6-deoxy-beta-L-mannose  (intracellular)
   Genes: Theco_1161 or Theco_3902

2. dTDP-4-dehydro-6-deoxy-D-glucose 3,5-epimerase, EC 5.1.3.13
   dTDP-4-dehydro-6-deoxy-L-mannose(2-) ⇌ dTDP-4-dehydro-6-deoxy-alpha-D-glucose  (intracellular)
   Genes: Theco_3904

3. dTDPglucose 4,6-hydro-lyase, EC 4.2.1.46
   H2O + dTDP-4-dehydro-6-deoxy-alpha-D-glucose ⇌ dTDP-alpha-D-glucose  (intracellular)
   Genes: Theco_3903

4. dTTP:alpha-D-glucose-1-phosphate thymidylyltransferase, EC 2.7.7.24, 2.7.7.33
   H(+) + diphosphate(3-) + dTDP-alpha-D-glucose ⇌ H(+) + dTTP(3-) + alpha-D-glucose 1-phosphate(2-)  (intracellular)
   Genes: Theco_1149 or Theco_3905

Genes: Theco_1161, Theco_3902, Theco_3904, Theco_3903, Theco_1149, Theco_3905